One subsystem of AGORA2 Escherichia coli TA143, a genome-scale metabolic model of Escherichia coli TA143, version 2.01: 4 reactions and 4 genes.

1. Adenine Phosphoribosyltransferase, EC 2.4.2.7, 2.4.2.8
   Adenine + 5-Phospho-alpha-D-ribose 1-diphosphate → AMP + Diphosphate  (cytosol)
   Genes: ECMG_RS19480
   Rhea 16612; KEGG R00190; MetaNetX MNXR95482

2. Guanine Phosphoribosyltransferase, EC 2.4.2.22, 2.4.2.7, 2.4.2.8
   Guanine + 5-Phospho-alpha-D-ribose 1-diphosphate → GMP + Diphosphate  (cytosol)
   Genes: ECMG_RS21105 or ECMG_RS20455
   Rhea 25427; KEGG R01229; MetaNetX MNXR100409

3. Hypoxanthine Phosphoribosyltransferase (Hypoxanthine), EC 2.4.2.8
   Hypoxanthine + 5-Phospho-alpha-D-ribose 1-diphosphate → IMP + Diphosphate  (cytosol)
   Genes: ECMG_RS21105
   Rhea 17976; KEGG R01132; MetaNetX MNXR100752

4. uracil phosphoribosyltransferase, EC 2.4.2.9
   5-Phospho-alpha-D-ribose 1-diphosphate + uracil → Diphosphate + UMP  (cytosol)
   Genes: unknown gene and ECMG_RS09585
   KEGG R00966; MetaNetX MNXR105142

Genes: ECMG_RS19480, ECMG_RS21105, ECMG_RS20455, ECMG_RS09585

Subsystem: Nucleotide salvage pathway